One subsystem of AGORA2 Escherichia coli KTE161, a genome-scale metabolic model of Escherichia coli KTE161, version 2.01: 15 reactions and 19 genes.

1. 3,4-Dihydroxy-2-butanone-4-phosphate synthase, EC 4.1.99.12
   D-ribulose 5-phosphate(2-) => 3,4-dihydroxy-2-butanone 4-phosphate + Formate + H+  (cytosol)
   Genes: 1182733.3.519_6.peg
   MetaNetX MNXR26412

2. riboflavin synthase, EC 2.5.1.9
   4-(1-D-Ribitylamino)-5-aminouracil + 3,4-dihydroxy-2-butanone 4-phosphate => 6,7-Dimethyl-8-(1-D-ribityl)lumazine + 2 H2O + phosphate  (cytosol)
   Genes: 1182733.3.2627_8.peg
   MetaNetX MNXR82301

3. riboflavin synthase, EC 2.5.1.9
   2 6,7-Dimethyl-8-(1-D-ribityl)lumazine => 4-(1-D-Ribitylamino)-5-aminouracil + Riboflavin  (cytosol)
   Genes: 1182733.3.3968_10.peg
   MetaNetX MNXR84099

4. CTP:riboflavin 5-phosphotransferase
   CTP + Riboflavin <=> CDP + FMN + H+  (cytosol)
   Genes: WP_001300387.1

5. FMN Adenylyltransferase, EC 2.7.7.2
   ATP + FMN + H+ => FAD + Diphosphate  (cytosol)
   Genes: 1182733.3.2115_17_19.peg
   Rhea 17240; KEGG R00161; MetaNetX MNXR95501

6. FMN reductase, EC 1.5.1.29
   FMN + H+ + NADH => Reduced FMN + NAD+  (cytosol)
   Genes: WP_001028083.1 or A31G_RS08205
   MetaNetX MNXR69003

7. Riboflavin Kinase, EC 2.7.1.26
   ATP + Riboflavin => ADP + FMN + H+  (cytosol)
   Genes: 1182733.3.2115_17_19.peg
   KEGG R00549; MetaNetX MNXR103429

8. diaminohydroxyphosphoribosylaminopryrimidine deaminase (25drapp), EC 3.5.4.26
   2,5-Diamino-6-(ribosylamino)-4-(3H)-pyrimidinone 5-phosphate + H2O + H+ => 5-Amino-6-(5-phosphoribosylamino)uracil + Ammonium  (cytosol)
   Genes: 1182733.3.2626_2_5.peg

9. 5-amino-6-(5-phosphoribosylamino)uracil reductase, EC 1.1.1.193
   5-Amino-6-(5-phosphoribosylamino)uracil + H+ + NADPH => 5-Amino-6-(5-phosphoribitylamino)uracil + NADP+  (cytosol)
   Genes: 1182733.3.2626_2_5.peg
   MetaNetX MNXR745

10. pyrimidine phosphatase, EC 3.1.3.-
   5-Amino-6-(5-phosphoribitylamino)uracil + H2O => 4-(1-D-Ribitylamino)-5-aminouracil + phosphate  (cytosol)
   Genes: WP_001373153.1
   MetaNetX MNXR4352

11. Ferroxidase, EC 1.16.3.1
   4 Fe2+ + 4 H+ + O2 => 4 Fe3+ + 2 H2O  (cytosol)
   Genes: A31G_RS08985
   MetaNetX MNXR2250

12. GTP cyclohydrolase II, EC 3.5.4.25
   GTP + 3 H2O => 2,5-Diamino-6-hydroxy-4-(5-phosphoribosylamino)-pyrimidine + Formate + 2 H+ + Diphosphate  (cytosol)
   Genes: 1182733.3.3592.peg
   MetaNetX MNXR2835

13. diaminohydroxyphosphoribosylaminopyrimidine deaminase, EC 3.5.4.26
   2,5-Diamino-6-hydroxy-4-(5-phosphoribosylamino)-pyrimidine + H2O + H+ => 5-Amino-6-(5-phosphoribosylamino)uracil + Ammonium  (cytosol)
   Genes: (A31G_RS10930 and A31G_RS10930) or (A31G_RS21465 or WP_001336279.1)
   MetaNetX MNXR82287

14. GTP diphosphokinase, EC 2.7.6.5
   ATP + GTP => AMP + Guanosine 3-diphosphate 5-triphosphate + H+  (cytosol)
   Genes: A31G_RS22000 or A31G_RS17450 or WP_000226815.1
   MetaNetX MNXR69192

15. 5-Nucleotidase (dTMP), EC 3.1.3.35, 3.1.3.5, 3.1.3.89
   H2O + NMN => phosphate + N-Ribosylnicotinamide  (cytosol)
   Genes: A31G_RS10605 or A31G_RS15245
   MetaNetX MNXR15016

Subsystem: Vitamin B2 metabolism